Pyrimidine synthesis in Salmonella enterica subsp enterica serovar Enteritidis str 561362 9 7
Subsystem of AGORA2 Salmonella enterica subsp enterica serovar Enteritidis str 561362 9 7, a genome-scale metabolic model of Salmonella enterica subsp enterica serovar Enteritidis str 561362 9 7, version 2.01. It holds 23 reactions and 17 genes.

1. Carbamoyl-Phosphate Synthase (Glutamine-Hydrolysing), EC 6.3.5.5
   2 ATP + L-glutamine + Water + Bicarbonate → 2 ADP + Carbamoyl phosphate + L-glutamate + 2 proton + hydrogenphosphate  (cytosol)
   Genes: 984232.3.3172_1.peg or 984232.3.3173_4.peg
   Rhea 18636; KEGG R00575; MetaNetX MNXR96485

2. aspartate carbamoyltransferase, EC 2.1.3.2
   L-aspartate + Carbamoyl phosphate → N-Carbamoyl-L-aspartate + proton + hydrogenphosphate  (cytosol)
   Genes: 984232.3.12_5.peg
   Rhea 20016; KEGG R01397; MetaNetX MNXR96080

3. Dihydroorotase, EC 3.5.2.3
   (S)-dihydroorotate + Water ⇌ N-Carbamoyl-L-aspartate + proton  (cytosol)
   Genes: 984232.3.313_6.peg
   Rhea 24299; KEGG R01993; MetaNetX MNXR97428

4. CTP Synthase (Glutamine), EC 6.3.4.2
   ATP + L-glutamine + Water + UTP → ADP + CTP + L-glutamate + 2 proton + hydrogenphosphate  (cytosol)
   Genes: 984232.3.1796_19.peg
   Rhea 26429; KEGG R00573; MetaNetX MNXR96945

5. dihydoorotic acid dehydrogenase (quinone8), EC 1.3.5.2
   (S)-dihydroorotate + Ubiquinone-8 → Orotate + Ubiquinol-8  (cytosol)
   Genes: 984232.3.3950_12.peg
   MetaNetX MNXR68704

6. Orotidine-5-phosphate pyrophosphate phosphoribosyltransferase, EC 2.4.2.10
   Orotate + 5-Phospho-alpha-D-ribose 1-diphosphate → Orotidine 5-phosphate + Diphosphate  (cytosol)
   Genes: 984232.3.3680_13.peg
   MetaNetX MNXR69599

7. Orotidine-5-Phosphate Decarboxylase, EC 4.1.1.23
   proton + Orotidine 5-phosphate → Carbon dioxide + UMP  (cytosol)
   Genes: 984232.3.3730_14.peg
   Rhea 11599; KEGG R00965; MetaNetX MNXR102190

8. dihydroorotic acid (menaquinone-8), EC 1.3.5.2
   (S)-dihydroorotate + Menaquinone 8 → Menaquinol 8 + Orotate  (cytosol)
   Genes: 984232.3.3950_12.peg
   MetaNetX MNXR26702

9. Uridine Kinase (ATP:Uridine), EC 2.7.1.213, 2.7.1.48
   ATP + Uridine → ADP + proton + UMP  (cytosol)
   Genes: SEEE6297_RS38250
   KEGG R00964; MetaNetX MNXR105162

10. cytidine kinase (dCTP:Cytidine), EC 2.7.1.48
   Cytidine + dCTP → CMP + dCDP + proton  (cytosol)
   Genes: SEEE6297_RS38250
   MetaNetX MNXR73903

11. cytidine kinase (dUTP:Cytidine), EC 2.7.1.48
   Cytidine + dUTP → CMP + dUDP + proton  (cytosol)
   Genes: SEEE6297_RS38250
   MetaNetX MNXR73904

12. cytidine kinase (dATP:Cytidine), EC 2.7.1.48
   Cytidine + dATP → CMP + dADP + proton  (cytosol)
   Genes: SEEE6297_RS38250
   MetaNetX MNXR59265

13. cytidine kinase (dGTP:Cytidine), EC 2.7.1.48
   Cytidine + dGTP → CMP + dGDP + proton  (cytosol)
   Genes: SEEE6297_RS38250
   MetaNetX MNXR73843

14. cytidine kinase (dTTP:Cytidine), EC 2.7.1.48
   Cytidine + dTTP → CMP + dTDP + proton  (cytosol)
   Genes: SEEE6297_RS38250
   MetaNetX MNXR73844

15. uridine kinase (GTP:Uridine), EC 2.7.1.48
   GTP + Uridine → GDP + proton + UMP  (cytosol)
   Genes: SEEE6297_RS38250
   KEGG R00968; MetaNetX MNXR105163

16. uridine kinase (ITP:Uridine), EC 2.7.1.48
   ITP(3-) + Uridine → proton + IDP(3-) + UMP  (cytosol)
   Genes: SEEE6297_RS38250
   KEGG R00970; MetaNetX MNXR105164

17. uridine kinase (UTP:Uridine), EC 2.7.1.48
   Uridine + UTP → proton + UDP + UMP  (cytosol)
   Genes: SEEE6297_RS38250
   MetaNetX MNXR73712

18. uridine kinase (dCTP:Uridine), EC 2.7.1.48
   dCTP + Uridine → dCDP + proton + UMP  (cytosol)
   Genes: SEEE6297_RS38250
   MetaNetX MNXR73895

19. uridine kinase (dUTP:Uridine), EC 2.7.1.48
   dUTP + Uridine → dUDP + proton + UMP  (cytosol)
   Genes: SEEE6297_RS38250
   MetaNetX MNXR73896

20. uridine kinase (dATP:Uridine), EC 2.7.1.48
   dATP + Uridine → dADP + proton + UMP  (cytosol)
   Genes: SEEE6297_RS38250
   MetaNetX MNXR59266

21. uridine kinase (dGTP:Uridine), EC 2.7.1.48
   dGTP + Uridine → dGDP + proton + UMP  (cytosol)
   Genes: SEEE6297_RS38250
   MetaNetX MNXR73814

22. uridine kinase (dTTP:Uridine), EC 2.7.1.48
   dTTP + Uridine → dTDP + proton + UMP  (cytosol)
   Genes: SEEE6297_RS38250
   MetaNetX MNXR73845

23. yUMP synthetase, EC 4.2.1.70
   alpha-D-Ribose 5-phosphate + uracil ⇌ Water + Pseudouridine 5-phosphate  (cytosol)
   Genes: (SEEE6297_RS34310 and SEEE6297_RS45400) or (SEEE6297_RS27370 and SEEE6297_RS41730 and SEEE6297_RS29095 and SEEE6297_RS29675 and SEEE6297_RS26175 and SEEE6297_RS26425)
   MetaNetX MNXR70083

Genes: 984232.3.12_5.peg, 984232.3.3172_1.peg, 984232.3.3173_4.peg, 984232.3.1796_19.peg, 984232.3.3950_12.peg, 984232.3.313_6.peg, 984232.3.3730_14.peg, 984232.3.3680_13.peg, SEEE6297_RS38250, SEEE6297_RS34310, SEEE6297_RS45400, SEEE6297_RS27370, SEEE6297_RS41730, SEEE6297_RS29095, SEEE6297_RS29675, SEEE6297_RS26175, SEEE6297_RS26425